2016_06_23_gapped_meoh_producing (austinmprince/SystemsBio): Coenzyme M Biosynthesis
Organism: an organism or community that the file does not name
5 reactions and 5 genes.

1. (2R)-O-phospho-3-sulfolactate sulfo-lyase, EC 4.4.1.19
   Sulfite + Phosphoenolpyruvate -> (2R)-Phosphosulfolactate  (cytosol)
   Genes: MMP0273

2. (R)-2-phospho-3-sulfolactate phosphohydrolase, EC 3.1.3.71
   H2O + (2R)-Phosphosulfolactate -> H+ + Phosphate + (2R)-3-Sulfolactate  (cytosol)
   Genes: MMP0161

3. (R)-2-hydroxyacid:NAD+ oxidoreductase, EC 1.1.1.272
   NAD + (2R)-3-Sulfolactate <-> H+ + NADH + 3-Sulfopyruvate  (cytosol)
   Genes: MMP1133

4. sulfopyruvate carboxy-lyase, EC 4.1.1.79
   H+ + 3-Sulfopyruvate -> CO2 + Sulfoacetaldehyde  (cytosol)
   Genes: MMP0411 and MMP1689

5. Coenzyme M synthesis
   H2S + H2 + Sulfoacetaldehyde -> H2O + CoM  (cytosol)